One subsystem of Evidenced-Zma-Model_SEED_model (cropsinsilico/tissue-specific-FBA-models), a genome-scale metabolic model of Zea mays: 6 reactions and 7 genes.
The model file names no subsystems; reactions are grouped by the subsystem or pathway that their identifiers have in BiGG, VMH, KEGG or MetaCyc, so a group may be only a fragment of its pathway.

1. RXN-4621, EC 1.5.99.12
   H2O + FAD + N6-Dimethylallyladenine + H+ <=> 3-Methylbut-2-enal + Adenine + FADH2  (vacuole_0)
   Genes: GRMZM2G050997_T01.CDS or GRMZM2G167220_T02.CDS or GRMZM2G167220_T01.CDS

2. RXN-4661, EC 1.5.99.12
   H2O + Zeatin + FAD + H+ <=> (2E)-4-hydroxy-3-methylbut-2-enal + Adenine + FADH2  (vacuole_0)
   Genes: GRMZM2G050997_T01.CDS

3. RXN-4681, EC 1.5.99.12
   H2O + FAD + trans-Zeatin riboside + H+ <=> (2E)-4-hydroxy-3-methylbut-2-enal + FADH2 + Adenosine  (vacuole_0)
   Genes: GRMZM2G050997_T01.CDS or GRMZM2G167220_T02.CDS or GRMZM2G167220_T01.CDS

4. RXN-4641, EC 1.5.99.12
   H2O + FAD + Isopentenyl adenosine + H+ <=> 3-Methylbut-2-enal + FADH2 + Adenosine  (vacuole_0)
   Genes: GRMZM2G050997_T01.CDS or GRMZM2G167220_T02.CDS or GRMZM2G167220_T01.CDS

5. RXN-4661, EC 1.5.99.12
   H2O + Zeatin + FAD + H+ <=> (2E)-4-hydroxy-3-methylbut-2-enal + Adenine + FADH2  (cytosol_0)
   Genes: GRMZM2G024476_T01.CDS or GRMZM2G050997_T01.CDS or GRMZM5G817173_T01.CDS or GRMZM5G817173_T02.CDS or GRMZM5G817173_T03.CDS

6. RXN-4681, EC 1.5.99.12
   H2O + FAD + trans-Zeatin riboside + H+ <=> (2E)-4-hydroxy-3-methylbut-2-enal + FADH2 + Adenosine  (cytosol_0)
   Genes: GRMZM2G024476_T01.CDS or GRMZM2G050997_T01.CDS or GRMZM2G167220_T02.CDS or GRMZM5G817173_T01.CDS or GRMZM5G817173_T02.CDS or GRMZM5G817173_T03.CDS or GRMZM2G167220_T01.CDS

Subsystem: cytokinins degradation